Cholesterol metabolism in Homo sapiens
Subsystem of ecModel (SysBioChalmers/EnzymeConstrained_humanModels), a genome-scale metabolic model of Homo sapiens. It holds 77 reactions and 31 genes.

1. (arm)
   acetoacetyl-CoA + acetyl-CoA + H2O -> pmet_HMR_1437  (cytosol)
   Genes: HMGCS1 or HMGCS2

2. (No1)
   0.0066613 prot_Q01581 [extracellular] + pmet_HMR_1437 [cytosol] -> CoA [cytosol] + H+ [cytosol] + HMG-CoA [cytosol]
   Genes: HMGCS1

3. (No2)
   0.0066613 prot_P54868 [extracellular] + pmet_HMR_1437 [cytosol] -> CoA [cytosol] + H+ [cytosol] + HMG-CoA [cytosol]
   Genes: HMGCS2

4. (No1)
   (R)-5-diphosphomevalonate [cytosol] + ATP [cytosol] + 6.1728e-05 prot_P53602 [extracellular] -> ADP [cytosol] + CO2 [cytosol] + isopentenyl-pPP [cytosol] + Pi [cytosol]
   Genes: MVD

5. (arm)
   dimethylallyl-PP + isopentenyl-pPP -> pmet_HMR_1457  (cytosol)
   Genes: GGPS1 or FDPS

6. (No1)
   2.8935e-08 prot_O95749 [extracellular] + pmet_HMR_1457 [cytosol] -> geranyl-PP [cytosol] + PPi [cytosol]
   Genes: GGPS1

7. (arm)
   geranyl-PP + isopentenyl-pPP -> pmet_HMR_1460  (cytosol)
   Genes: GGPS1 or FDPS

8. (No1)
   2.8935e-08 prot_O95749 [extracellular] + pmet_HMR_1460 [cytosol] -> farnesyl-PP [cytosol] + PPi [cytosol]
   Genes: GGPS1

9. (No2)
   0.00024428 prot_P14324 [extracellular] + pmet_HMR_1460 [cytosol] -> farnesyl-PP [cytosol] + PPi [cytosol]
   Genes: FDPS

10. (No2)
   0.00024428 prot_P14324 [extracellular] + pmet_HMR_1457 [cytosol] -> geranyl-PP [cytosol] + PPi [cytosol]
   Genes: FDPS

11. (No1)
   H+ [cytosol] + NADH [cytosol] + O2 [cytosol] + provitamin D3 [cytosol] + 0.0038052 prot_Q02318 [extracellular] -> 27alpha-hydroxy-7-dehydrocholesterol [cytosol] + H2O [cytosol] + NAD+ [cytosol]
   Genes: CYP27A1

12. (No1)
   H+ [cytosol] + NADPH [cytosol] + zymosterol [cytosol] + 0.0016244 prot_Q15392 [extracellular] -> cholestenol [cytosol] + NADP+ [cytosol]
   Genes: DHCR24

13. (arm)
   HMG-CoA -> pmet_HMR_1577  (mitochondria)
   Genes: HMGCL or HMGCLL1

14. (No1)
   0.0021872 prot_P35914 [extracellular] + pmet_HMR_1577 [mitochondria] -> acetoacetate [mitochondria] + acetyl-CoA [mitochondria]
   Genes: HMGCL

15. (No1)
   acetoacetate [mitochondria] + ATP [mitochondria] + CoA [mitochondria] + 6.3371e-05 prot_Q86V21 [extracellular] -> acetoacetyl-CoA [mitochondria] + AMP [mitochondria] + PPi [mitochondria]
   Genes: AACS

16. (No2)
   pmet_HMR_1577 [mitochondria] + 0.0021872 prot_Q8TB92 [extracellular] -> acetoacetate [mitochondria] + acetyl-CoA [mitochondria]
   Genes: HMGCLL1

17. (No1)
   2 H+ [peroxisome] + HMG-CoA [peroxisome] + 2 NADPH [peroxisome] + 0.012077 prot_P04035 [extracellular] -> (R)-mevalonate [peroxisome] + CoA [peroxisome] + 2 NADP+ [peroxisome]
   Genes: HMGCR

18. Mevalonate Kinase (ATP) (No1)
   (R)-mevalonate [peroxisome] + ATP [peroxisome] + 1.2684e-05 prot_Q03426 [extracellular] -> ADP [peroxisome] + H+ [peroxisome] + (R)-5-phosphomevalonate [peroxisome]
   Genes: MVK

19. Phosphomevalonate Kinase (No1)
   ATP [peroxisome] + (R)-5-phosphomevalonate [peroxisome] + 8.1699e-05 prot_Q15126 [extracellular] -> ADP [peroxisome] + (R)-5-diphosphomevalonate [peroxisome]
   Genes: PMVK

20. Diphosphomevalonate Decarboxylase (No1)
   ATP [peroxisome] + (R)-5-diphosphomevalonate [peroxisome] + 6.1728e-05 prot_P53602 [extracellular] -> ADP [peroxisome] + CO2 [peroxisome] + isopentenyl-pPP [peroxisome] + Pi [peroxisome]
   Genes: MVD

21. Dimethylallyltranstransferase (No1)
   isopentenyl-pPP [peroxisome] + dimethylallyl-PP [peroxisome] + 0.00024428 prot_P14324 [extracellular] -> PPi [peroxisome] + geranyl-PP [peroxisome]
   Genes: FDPS

22. Geranyltranstransferase (No1)
   isopentenyl-pPP [peroxisome] + geranyl-PP [peroxisome] + 0.00024428 prot_P14324 [extracellular] -> PPi [peroxisome] + farnesyl-PP [peroxisome]
   Genes: FDPS

23. Isopentenyl-Diphosphate D-Isomerase (arm)
   isopentenyl-pPP -> pmet_IPDDIx  (peroxisome)
   Genes: IDI1 or IDI2

24. Isopentenyl-Diphosphate D-Isomerase (No1)
   0.00052809 prot_Q13907 [extracellular] + pmet_IPDDIx [peroxisome] -> dimethylallyl-PP [peroxisome]
   Genes: IDI1

25. Isopentenyl-Diphosphate D-Isomerase (reversible) (arm)
   dimethylallyl-PP -> pmet_IPDDIx_REV  (peroxisome)
   Genes: IDI1 or IDI2

26. Isopentenyl-Diphosphate D-Isomerase (reversible) (No1)
   0.00052809 prot_Q13907 [extracellular] + pmet_IPDDIx_REV [peroxisome] -> isopentenyl-pPP [peroxisome]
   Genes: IDI1

27. Isopentenyl-Diphosphate D-Isomerase (reversible) (No2)
   0.00052809 prot_Q9BXS1 [extracellular] + pmet_IPDDIx_REV [peroxisome] -> isopentenyl-pPP [peroxisome]
   Genes: IDI2

28. Isopentenyl-Diphosphate D-Isomerase (No2)
   0.00052809 prot_Q9BXS1 [extracellular] + pmet_IPDDIx [peroxisome] -> dimethylallyl-PP [peroxisome]
   Genes: IDI2

29. Hydroxymethylglutaryl Coenzyme A Lyase (No1)
   HMG-CoA [peroxisome] + 0.0021872 prot_P35914 [extracellular] -> acetyl-CoA [peroxisome] + acetoacetate [peroxisome]
   Genes: HMGCL

30. (reversible) (No1)
   2 acetyl-CoA [peroxisome] + 3.0864e-07 prot_Q9BWD1 [extracellular] -> acetoacetyl-CoA [peroxisome] + CoA [peroxisome]
   Genes: ACAT2

31. (No1)
   acetoacetyl-CoA [peroxisome] + CoA [peroxisome] + 9.4162e-06 prot_Q9BWD1 [extracellular] -> 2 acetyl-CoA [peroxisome]
   Genes: ACAT2

32. Cytochrome P450 Lanosterol 14-Alpha-Demethylase (NADP) (No1)
   2 H+ [cytosol] + lanosterol [cytosol] + 3 NADPH [cytosol] + 3 O2 [cytosol] + 6.5359e-05 prot_P98187 [extracellular] -> 4,4-dimethyl-5alpha-cholesta-8,14,24-trien-3beta-ol [cytosol] + formate [cytosol] + 4 H2O [cytosol] + 3 NADP+ [cytosol]
   Genes: CYP4F8

33. Sterol O-Acyltransferase (Acyl-Coenzyme A: Cholesterol Acyltransferase) 1 (No1)
   cholesterol [cytosol] + R Group 1 Coenzyme A [cytosol] + 2.69e-08 prot_P35610 [extracellular] -> CoA [cytosol] + Cholesterol Ester [cytosol]
   Genes: SOAT1

34. Hydrolysis of 1-Gamma-Linolenoyl-Cholesterol, Cholesterol-Ester (18:3, Delta 6, 9, 12) (No1)
   H2O [lysosome] + 1-Gamma-Linolenoyl-Cholesterol, Cholesterol-Ester (18:3, Delta 6, 9, 12) [lysosome] + 6.7022e-07 prot_P38571 [extracellular] -> cholesterol [lysosome] + gamma-linolenate [lysosome] + H+ [lysosome]
   Genes: LIPA

35. Hydrolysis of 1-Linoleoyl-Cholesterol, Cholesterol-Ester (18:2, Delta 9, 12) (No1)
   H2O [lysosome] + 1-Linoleoyl-Cholesterol, Cholesterol-Ester (18:2, Delta 9, 12) [lysosome] + 6.7022e-07 prot_P38571 [extracellular] -> cholesterol [lysosome] + H+ [lysosome] + linoleate [lysosome]
   Genes: LIPA

36. Hydrolysis of 1-Vaccenoyl-Cholesterol, Cholesterol-Ester (18:1, Delta 11) (No1)
   H2O [lysosome] + 1-Vaccenoyl-Cholesterol, Cholesterol-Ester (18:1, Delta 11) [lysosome] + 6.7022e-07 prot_P38571 [extracellular] -> cholesterol [lysosome] + cis-vaccenic acid [lysosome] + H+ [lysosome]
   Genes: LIPA

37. Hydrolysis of 1-Timnodnoyl-Cholesterol, Cholesterol-Ester (20:5, Delta 5, 8, 11, 14, 17) (No1)
   H2O [lysosome] + 1-Timnodnoyl-Cholesterol, Cholesterol-Ester (20:5, Delta 5,8,11,14,17) [lysosome] + 6.7022e-07 prot_P38571 [extracellular] -> cholesterol [lysosome] + EPA [lysosome] + H+ [lysosome]
   Genes: LIPA

38. Hydrolysis of Cholesteryl Arachidonate, Cholesterol-Ester (20:4, Delta 5, 8, 11, 14) (No1)
   H2O [lysosome] + Cholesteryl Arachidonate, Cholesterol-Ester (20:4, Delta 5,8,11,14) [lysosome] + 6.7022e-07 prot_P38571 [extracellular] -> arachidonate [lysosome] + cholesterol [lysosome] + H+ [lysosome]
   Genes: LIPA

39. Hydrolysis of Cholesteryl Docosahexanoate, Cholesterol-Ester (22:6, Delta 4, 7, 10, 13, 16, 19) (No1)
   H2O [lysosome] + Cholesteryl Docosahexanoate, Cholesterol-Ester (22:6, Delta 4,7,10,13,16,19) [lysosome] + 6.7022e-07 prot_P38571 [extracellular] -> cholesterol [lysosome] + DHA [lysosome] + H+ [lysosome]
   Genes: LIPA

40. C-14 Sterol Reductase (No1)
   H+ [endoplasmic reticulum] + NADPH [endoplasmic reticulum] + 4,4-dimethyl-5alpha-cholesta-8,14,24-trien-3beta-ol [endoplasmic reticulum] + 0.00429 prot_O76062 [extracellular] -> NADP+ [endoplasmic reticulum] + 14-demethyllanosterol [endoplasmic reticulum]
   Genes: TM7SF2

41. C-4 Sterol Methyl Oxidase (4, 4-Dimethylzymosterol) (No1)
   3 H+ [endoplasmic reticulum] + 3 NADPH [endoplasmic reticulum] + 3 O2 [endoplasmic reticulum] + 14-demethyllanosterol [endoplasmic reticulum] + 3.5311e-05 prot_Q15800 [extracellular] -> 4 H2O [endoplasmic reticulum] + 3 NADP+ [endoplasmic reticulum] + 4alpha-carboxy-4beta-methyl-5alpha-cholesta-8,24-dien-3beta-ol [endoplasmic reticulum]
   Genes: MSMO1

42. C-3 Sterol Dehydrogenase (4-Methylzymosterol) (No1)
   NADP+ [endoplasmic reticulum] + 4alpha-carboxy-4beta-methyl-5alpha-cholesta-8,24-dien-3beta-ol [endoplasmic reticulum] + 1.1067e-06 prot_Q15738 [extracellular] -> CO2 [endoplasmic reticulum] + H+ [endoplasmic reticulum] + NADPH [endoplasmic reticulum] + 3-keto-4-methylzymosterol [endoplasmic reticulum]
   Genes: NSDHL

43. C-4 Methyl Sterol Oxidase (No1)
   NADP+ [endoplasmic reticulum] + O2 [endoplasmic reticulum] + 3-keto-4-methylzymosterol [endoplasmic reticulum] + 1.1067e-06 prot_Q15738 [extracellular] -> CO2 [endoplasmic reticulum] + H+ [endoplasmic reticulum] + NADPH [endoplasmic reticulum] + Zymosterol Intermediate 2 [endoplasmic reticulum]
   Genes: NSDHL

44. C-3 Sterol Keto Reductase (Zymosterol) (No1)
   H+ [endoplasmic reticulum] + NADPH [endoplasmic reticulum] + Zymosterol Intermediate 2 [endoplasmic reticulum] + 1.4172e-06 prot_P51659 [extracellular] -> NADP+ [endoplasmic reticulum] + zymosterol [endoplasmic reticulum]
   Genes: HSD17B4

45. 3-Beta-Hydroxysteroid-Delta (8), Delta (7)-Isomerase (No1)
   zymosterol [endoplasmic reticulum] + 0.00065669 prot_Q15125 [extracellular] -> 5alpha-cholesta-7,24-dien-3beta-ol [endoplasmic reticulum]
   Genes: EBP

46. Lathosterol Oxidase (No1)
   H+ [endoplasmic reticulum] + NADPH [endoplasmic reticulum] + O2 [endoplasmic reticulum] + 5alpha-cholesta-7,24-dien-3beta-ol [endoplasmic reticulum] + 0.00079365 prot_O75845 [extracellular] -> 2 H2O [endoplasmic reticulum] + NADP+ [endoplasmic reticulum] + 7-dehydrodesmosterol [endoplasmic reticulum]
   Genes: SC5D

47. 7-Dehydrocholesterol Reductase (No1)
   H+ [endoplasmic reticulum] + NADPH [endoplasmic reticulum] + 7-dehydrodesmosterol [endoplasmic reticulum] + 0.50547 prot_Q9UBM7 [extracellular] -> NADP+ [endoplasmic reticulum] + desmosterol [endoplasmic reticulum]
   Genes: DHCR7

48. 24-Dehydrocholesterol Reductase [Precursor] (No1)
   FADH2 [endoplasmic reticulum] + desmosterol [endoplasmic reticulum] + 2.9301e-06 prot_Q15392 [extracellular] -> cholesterol [endoplasmic reticulum] + FAD [endoplasmic reticulum]
   Genes: DHCR24

49. Desmosterol Reductase (No1)
   H+ [endoplasmic reticulum] + NADPH [endoplasmic reticulum] + desmosterol [endoplasmic reticulum] + 0.0016244 prot_Q15392 [extracellular] -> cholesterol [endoplasmic reticulum] + NADP+ [endoplasmic reticulum]
   Genes: DHCR24

50. Lanosterol D24-Reductase (reversible) (No1)
   H+ [endoplasmic reticulum] + NADPH [endoplasmic reticulum] + 5alpha-cholesta-7,24-dien-3beta-ol [endoplasmic reticulum] + 0.0016244 prot_Q15392 [extracellular] -> NADP+ [endoplasmic reticulum] + lathosterol [endoplasmic reticulum]
   Genes: DHCR24

51. Lathosterol Oxidase (arm)
   H+ + NADPH + O2 + lathosterol -> pmet_LSTO2r  (endoplasmic reticulum)
   Genes: SC5D or CYP7A1

52. Lathosterol Oxidase (No1)
   0.00079365 prot_O75845 [extracellular] + pmet_LSTO2r [endoplasmic reticulum] -> 2 H2O [endoplasmic reticulum] + NADP+ [endoplasmic reticulum] + provitamin D3 [endoplasmic reticulum]
   Genes: SC5D

53. 7-Dehydrocholesterol Reductase (No1)
   H+ [endoplasmic reticulum] + NADPH [endoplasmic reticulum] + provitamin D3 [endoplasmic reticulum] + 0.50547 prot_Q9UBM7 [extracellular] -> cholesterol [endoplasmic reticulum] + NADP+ [endoplasmic reticulum]
   Genes: DHCR7

54. Lathosterol Oxidase (No2)
   0.0023148 prot_P22680 [extracellular] + pmet_LSTO2r [endoplasmic reticulum] -> 2 H2O [endoplasmic reticulum] + NADP+ [endoplasmic reticulum] + provitamin D3 [endoplasmic reticulum]
   Genes: CYP7A1

55. Lanosterol D24-Reductase (No1)
   NADP+ [endoplasmic reticulum] + lathosterol [endoplasmic reticulum] + 2.9301e-06 prot_Q15392 [extracellular] -> H+ [endoplasmic reticulum] + NADPH [endoplasmic reticulum] + 5alpha-cholesta-7,24-dien-3beta-ol [endoplasmic reticulum]
   Genes: DHCR24

56. 5Alpha-Cholest-7-En-3Beta-Ol Delta7-Delta8-Isomerase (No1)
   lathosterol [endoplasmic reticulum] + 0.00065669 prot_Q15125 [extracellular] -> cholestenol [endoplasmic reticulum]
   Genes: EBP

57. 3-Beta-Hydroxysteroid-Delta (8), Delta (7)-Isomerase (No1)
   cholestenol [endoplasmic reticulum] + 0.00065669 prot_Q15125 [extracellular] -> lathosterol [endoplasmic reticulum]
   Genes: EBP

58. Delta24-Sterol Reductase (reversible) (No1)
   NADP+ [endoplasmic reticulum] + cholestenol [endoplasmic reticulum] + 2.9301e-06 prot_Q15392 [extracellular] -> H+ [endoplasmic reticulum] + NADPH [endoplasmic reticulum] + zymosterol [endoplasmic reticulum]
   Genes: DHCR24

59. Delta24-Sterol Reductase (No1)
   H+ [endoplasmic reticulum] + NADPH [endoplasmic reticulum] + zymosterol [endoplasmic reticulum] + 0.0016244 prot_Q15392 [extracellular] -> NADP+ [endoplasmic reticulum] + cholestenol [endoplasmic reticulum]
   Genes: DHCR24

60. 5Alpha-Cholest-7-En-3Beta-Ol Delta7-Delta8-Isomerase (reversible) (No1)
   cholestenol [endoplasmic reticulum] + 0.00065669 prot_Q15125 [extracellular] -> lathosterol [endoplasmic reticulum]
   Genes: EBP

61. C-4 Methyl Sterol Oxidase (arm)
   NAD+ + O2 + 3-keto-4-methylzymosterol -> pmet_C4STMO2r  (endoplasmic reticulum)
   Genes: MSMO1 or NSDHL

62. C-4 Methyl Sterol Oxidase (No1)
   1.7147e-05 prot_Q15800 [extracellular] + pmet_C4STMO2r [endoplasmic reticulum] -> CO2 [endoplasmic reticulum] + H+ [endoplasmic reticulum] + NADH [endoplasmic reticulum] + Zymosterol Intermediate 2 [endoplasmic reticulum]
   Genes: MSMO1

63. C-4 Methyl Sterol Oxidase (No2)
   1.5288e-07 prot_Q15738 [extracellular] + pmet_C4STMO2r [endoplasmic reticulum] -> CO2 [endoplasmic reticulum] + H+ [endoplasmic reticulum] + NADH [endoplasmic reticulum] + Zymosterol Intermediate 2 [endoplasmic reticulum]
   Genes: NSDHL

64. C-3 Sterol Dehydrogenase (4-Methylzymosterol) (No1)
   NAD+ [endoplasmic reticulum] + 4alpha-carboxy-4beta-methyl-5alpha-cholesta-8,24-dien-3beta-ol [endoplasmic reticulum] + 1.5288e-07 prot_Q15738 [extracellular] -> CO2 [endoplasmic reticulum] + H+ [endoplasmic reticulum] + NADH [endoplasmic reticulum] + 3-keto-4-methylzymosterol [endoplasmic reticulum]
   Genes: NSDHL

65. 4, 4-Dimethyl-5A-Cholesta-8, 24-Dien-3B-Ol:NADP+ D14-Oxidoreductase (No1)
   NADP+ [endoplasmic reticulum] + 14-demethyllanosterol [endoplasmic reticulum] + 0.00429 prot_O76062 [extracellular] -> H+ [endoplasmic reticulum] + NADPH [endoplasmic reticulum] + 4,4-dimethyl-5alpha-cholesta-8,14,24-trien-3beta-ol [endoplasmic reticulum]
   Genes: TM7SF2

66. 4, 4-Dimethyl-5A-Cholesta-8, 24-Dien-3B-Ol:NADP+ D14-Oxidoreductase (reversible) (No1)
   H+ [endoplasmic reticulum] + NADPH [endoplasmic reticulum] + 4,4-dimethyl-5alpha-cholesta-8,14,24-trien-3beta-ol [endoplasmic reticulum] + 0.00429 prot_O76062 [extracellular] -> NADP+ [endoplasmic reticulum] + 14-demethyllanosterol [endoplasmic reticulum]
   Genes: TM7SF2

67. Lanosterol, NADPH:Oxygen Oxidoreductase (14-Methyl Cleaving) (reversible) (No1)
   formate [endoplasmic reticulum] + 4 H2O [endoplasmic reticulum] + 3 NADP+ [endoplasmic reticulum] + 4,4-dimethyl-5alpha-cholesta-8,14,24-trien-3beta-ol [endoplasmic reticulum] + 0.044092 prot_Q16850 [extracellular] -> 2 H+ [endoplasmic reticulum] + 3 NADPH [endoplasmic reticulum] + 3 O2 [endoplasmic reticulum] + lanosterol [endoplasmic reticulum]
   Genes: CYP51A1

68. Lanosterol, NADPH:Oxygen Oxidoreductase (14-Methyl Cleaving) (No1)
   2 H+ [endoplasmic reticulum] + 3 NADPH [endoplasmic reticulum] + 3 O2 [endoplasmic reticulum] + lanosterol [endoplasmic reticulum] + 0.044092 prot_Q16850 [extracellular] -> formate [endoplasmic reticulum] + 4 H2O [endoplasmic reticulum] + 3 NADP+ [endoplasmic reticulum] + 4,4-dimethyl-5alpha-cholesta-8,14,24-trien-3beta-ol [endoplasmic reticulum]
   Genes: CYP51A1

69. Lanosterol Synthase (No1)
   squalene 2,3-oxide [endoplasmic reticulum] + 6.8144e-05 prot_P48449 [extracellular] -> lanosterol [endoplasmic reticulum]
   Genes: LSS

70. Squalene Epoxidase, Endoplasmic Reticular (NADP) (No1)
   H+ [endoplasmic reticulum] + NADPH [endoplasmic reticulum] + O2 [endoplasmic reticulum] + squalene [endoplasmic reticulum] + 0.015179 prot_Q14534 [extracellular] -> H2O [endoplasmic reticulum] + NADP+ [endoplasmic reticulum] + squalene 2,3-oxide [endoplasmic reticulum]
   Genes: SQLE

71. Squalene Synthase (No1)
   H+ [endoplasmic reticulum] + NADPH [endoplasmic reticulum] + 2 farnesyl-PP [endoplasmic reticulum] + 0.00058113 prot_P37268 [extracellular] -> NADP+ [endoplasmic reticulum] + 2 PPi [endoplasmic reticulum] + squalene [endoplasmic reticulum]
   Genes: FDFT1

72. Presqualene Diphosphate:Farnesyl-Diphosphate Farnesyltransferase (reversible) (No1)
   NADP+ [endoplasmic reticulum] + PPi [endoplasmic reticulum] + squalene [endoplasmic reticulum] + 8.4175e-05 prot_P37268 [extracellular] -> H+ [endoplasmic reticulum] + NADPH [endoplasmic reticulum] + presqualene-PP [endoplasmic reticulum]
   Genes: FDFT1

73. Presqualene Diphosphate:Farnesyl-Diphosphate Farnesyltransferase (No1)
   H+ [endoplasmic reticulum] + NADPH [endoplasmic reticulum] + presqualene-PP [endoplasmic reticulum] + 0.00058113 prot_P37268 [extracellular] -> NADP+ [endoplasmic reticulum] + PPi [endoplasmic reticulum] + squalene [endoplasmic reticulum]
   Genes: FDFT1

74. Farnesyl-Diphosphate:Farnesyl-Diphosphate Farnesyltransferase (reversible) (No1)
   PPi [endoplasmic reticulum] + presqualene-PP [endoplasmic reticulum] + 8.4175e-05 prot_P37268 [extracellular] -> 2 farnesyl-PP [endoplasmic reticulum]
   Genes: FDFT1

75. Farnesyl-Diphosphate:Farnesyl-Diphosphate Farnesyltransferase (No1)
   2 farnesyl-PP [endoplasmic reticulum] + 8.4175e-05 prot_P37268 [extracellular] -> PPi [endoplasmic reticulum] + presqualene-PP [endoplasmic reticulum]
   Genes: FDFT1

76. Delta14-Sterol Reductase (No1)
   H+ [cytosol] + NADPH [cytosol] + 4,4-Dimethylcholesta-8(9),14-Dien-3Beta-Ol [cytosol] + 0.00429 prot_O76062 [extracellular] -> 4,4-dimethyl-5alpha-cholesta-8-en-3-beta-ol [cytosol] + NADP+ [cytosol]
   Genes: TM7SF2

77. Delta14-Sterol Reductase (reversible) (No1)
   4,4-dimethyl-5alpha-cholesta-8-en-3-beta-ol [cytosol] + NADP+ [cytosol] + 0.00429 prot_O76062 [extracellular] -> H+ [cytosol] + NADPH [cytosol] + 4,4-Dimethylcholesta-8(9),14-Dien-3Beta-Ol [cytosol]
   Genes: TM7SF2

Genes: HMGCS1, HMGCS2, MVD, GGPS1, FDPS, CYP27A1, DHCR24, AACS, HMGCL, HMGCLL1, ACAT2, HMGCR, TM7SF2, NSDHL, HSD17B4, MSMO1, DHCR7, EBP, IDI1, IDI2, CYP4F8, LSS, SC5D, CYP7A1, MVK, PMVK, SOAT1, SQLE, FDFT1, CYP51A1, LIPA